AGORA 1.03 Clostridium clariflavum DSM 19732: Nucleotide salvage pathway
Organism: Clostridium clariflavum DSM 19732
4 reactions and 4 genes.

reaction | equation | compartment | EC | gene rule | PMID
ADPT: Adenine Phosphoribosyltransferase | Adenine + 5-Phospho-alpha-D-ribose 1-diphosphate → AMP + Diphosphate | cytosol | 2.4.2.7, 2.4.2.8 | g.27460.CDS.2173 | -
GUAPRT: Guanine Phosphoribosyltransferase | Guanine + 5-Phospho-alpha-D-ribose 1-diphosphate → GMP + Diphosphate | cytosol | 2.4.2.22, 2.4.2.7, 2.4.2.8 | g.27460.CDS.914 | -
HXPRT: Hypoxanthine Phosphoribosyltransferase (Hypoxanthine) | Hypoxanthine + 5-Phospho-alpha-D-ribose 1-diphosphate → IMP + Diphosphate | cytosol | 2.4.2.8 | g.27460.CDS.914 | -
UPPRT: uracil phosphoribosyltransferase | 5-Phospho-alpha-D-ribose 1-diphosphate + uracil → Diphosphate + UMP | cytosol | 2.4.2.9 | g.27460.CDS.2880 and (g.27460.CDS.2880 or g.27460.CDS.109) | -